Tyrosine metabolism in Enterococcus faecalis TX0104
Subsystem of AGORA2 Enterococcus faecalis TX0104, a genome-scale metabolic model of Enterococcus faecalis TX0104, version 2.01. It holds 5 reactions and 6 genes.

- L-dopa + H+ => CO2 + Dopamine in the cytosol. 3-Hydroxy-L-Tyrosine Carboxy-Lyase (EC 4.1.1.28), encoded by 491074.3.1483.peg.
- NAD+ + Prephenate => 3-(4-hydroxyphenyl)pyruvate + CO2 + NADH in the cytosol. prephenate dehydrogenase (EC 1.3.1.12), encoded by 491074.3.186_15.peg.
- 2-Oxoglutarate + L-tyrosine <=> 3-(4-hydroxyphenyl)pyruvate + L-glutamate in the cytosol. Tyrosine Transaminase (EC 2.6.1.1, 2.6.1.5, 2.6.1.57, 2.6.1.9), encoded by 491074.3.1015_21.peg or 491074.3.1938_21.peg or 491074.3.2768_16_21.peg or 491074.3.2768_16_21.peg.
- NADP+ + Prephenate => 3-(4-hydroxyphenyl)pyruvate + CO2 + NADPH in the cytosol. PrephenateNADP+ oxidoreductase(decarboxylating) (EC 1.3.1.13), encoded by 491074.3.peg.186.
- H+ + L-tyrosine => CO2 + Tyramine in the cytosol. L-Tyrosine Carboxy-Lyase (EC 4.1.1.25, 4.1.1.28), encoded by 491074.3.1483.peg.

Genes: 491074.3.1483.peg, 491074.3.186_15.peg, 491074.3.peg.186, 491074.3.1015_21.peg, 491074.3.1938_21.peg, 491074.3.2768_16_21.peg